KBase model GCF_000024085.1: Pantothenate and CoA biosynthesis
Organism: Kangiella koreensis DSM 16069
9 reactions and 7 genes.
The model file names no subsystems; reactions are grouped by the subsystem or pathway that their identifiers have in BiGG, VMH, KEGG or MetaCyc, so a group may be only a fragment of its pathway.

1. CoA:apo-[acyl-carrier-protein] pantetheinephosphotransferase (rxn06023_c0), EC 2.7.8.-, 2.7.8.7
   CoA + apo-ACP <-> Adenosine 3-5-bisphosphate + ACP  (cytosol)
   Genes: KKOR_RS03805

2. ATP:pantothenate 4'-phosphotransferase (rxn12510_c0), EC 2.7.1.33
   ATP + PAN <-> ADP + H+ + 4-phosphopantothenate  (cytosol)
   Genes: KKOR_RS02100

3. (R)-4'-Phosphopantothenate:L-cysteine ligase (rxn09177_c0), EC 6.3.2.5
   CTP + L-Cysteine + 4-phosphopantothenate -> PPi + CMP + 2 H+ + (R)-4'-Phosphopantothenoyl-L-cysteine  (cytosol)
   Genes: KKOR_RS11160

4. N-[(R)-4'-Phosphopantothenoyl]-L-cysteine carboxy-lyase (rxn02341_c0), EC 4.1.1.36
   H+ + (R)-4'-Phosphopantothenoyl-L-cysteine -> CO2 + Phosphopantetheine  (cytosol)
   Genes: KKOR_RS11160

5. ATP:pantetheine-4'-phosphate adenylyltransferase (rxn02175_c0), EC 2.7.7.3
   ATP + Phosphopantetheine <-> PPi + Dephospho-CoA  (cytosol)
   Genes: KKOR_RS11215

6. ATP:dephospho-CoA 3'-phosphotransferase (rxn00100_c0), EC 2.7.1.24
   ATP + Dephospho-CoA -> ADP + CoA + H+  (cytosol)
   Genes: KKOR_RS03565

7. (R)-4'-Phosphopantothenate:L-cysteine ligase (rxn12512_c0), EC 6.3.2.5, 6.3.2.51
   ATP + L-Cysteine + 4-phosphopantothenate -> PPi + AMP + 2 H+ + (R)-4'-Phosphopantothenoyl-L-cysteine  (cytosol)
   Genes: KKOR_RS11160

8. (R)-Pantoate:NADP+ 2-oxidoreductase (rxn01790_c0), EC 1.1.1.169
   NADP + Pantoate <-> NADPH + H+ + 2-Dehydropantoate  (cytosol)
   Genes: KKOR_RS10390

9. 5,10-Methylenetetrahydrofolate:3-methyl-2-oxobutanoate hydroxymethyltransferase (rxn00912_c0), EC 2.1.2.11
   H2O + 3-Methyl-2-oxobutanoate + 5-10-Methylenetetrahydrofolate <-> Tetrahydrofolate + 2-Dehydropantoate  (cytosol)
   Genes: KKOR_RS01730